Pathway: Carbon fixation pathways in prokaryotes - Burkholderia mallei 23344
KEGG pathway bmal00720
Organism: Burkholderia mallei 23344 (Prokaryotes > Bacteria > Betaproteobacteria > Burkholderia)
Genes are placed on KEGG's reference pathway by orthology. The organism may not use every step.
Class: Metabolism > Energy metabolism

Phosphate acetyltransferase-acetate kinase pathway, acetyl-CoA => acetate (module M00579, complete in this genome)
1. Acetyl-CoA <=> Acetyl phosphate. Acetyl-CoA + Orthophosphate <=> CoA + Acetyl phosphate (R00230, EC 2.3.1.8). Catalysed by phosphate acetyltransferase: DM55_3590.
2. Acetyl phosphate <=> Acetate. ATP + Acetate <=> ADP + Acetyl phosphate (R00315, EC 2.7.2.1). Catalysed by acetate kinase: ackA (DM55_3591).

Reductive citrate cycle (Arnon-Buchanan cycle) (module M00173, partly present)
1. Acetyl-CoA => Pyruvate. Reaction R01196 or R10866. No gene is listed for this step.
2. Pyruvate => Phosphoenolpyruvate. ATP + Pyruvate + H2O <=> AMP + Phosphoenolpyruvate + Orthophosphate (R00199, EC 2.7.9.2). Catalysed by pyruvate, water dikinase: ppsA (DM55_184).
3. Phosphoenolpyruvate => Oxaloacetate. Orthophosphate + Oxaloacetate <=> H2O + Phosphoenolpyruvate + CO2 (R00345, EC 4.1.1.31). Catalysed by phosphoenolpyruvate carboxylase: DM55_2172.
4. Oxaloacetate => (S)-Malate. (S)-Malate + NAD+ <=> Oxaloacetate + NADH + H+ (R00342, EC 1.1.1.37). Catalysed by malate dehydrogenase: mdh (DM55_3326).
5. (S)-Malate <=> Fumarate. (S)-Malate <=> Fumarate + H2O (R01082, EC 4.2.1.2). Catalysed by fumarate hydratase, class I: DM55_3985; fumarate hydratase, class II: fumC (DM55_1887).
6. Fumarate <=> Succinate. Quinone + Succinate <=> Hydroquinone + Fumarate (R02164, EC 1.3.5.1). Catalysed by succinate dehydrogenase flavoprotein subunit: sdhA (DM55_3322); succinate dehydrogenase iron-sulfur subunit: DM55_3321, DM55_3798; succinate dehydrogenase cytochrome b subunit: sdhC (DM55_3324); succinate dehydrogenase membrane anchor subunit: sdhD (DM55_3323).
7. Succinate => Succinyl-CoA. ATP + Succinate + CoA <=> ADP + Orthophosphate + Succinyl-CoA (R00405, EC 6.2.1.5). Catalysed by succinyl-CoA synthetase alpha subunit: sucD (DM55_1668); succinyl-CoA synthetase beta subunit: sucC (DM55_1669).
8. Succinyl-CoA => 2-Oxoglutarate. Reaction R01197. No gene is listed for this step.
9. 2-Oxoglutarate => Isocitrate. Isocitrate + NADP+ <=> 2-Oxoglutarate + CO2 + NADPH + H+ (R00267, EC 1.1.1.42). Catalysed by isocitrate dehydrogenase: icd (DM55_1777).
10. Isocitrate => cis-Aconitate. Isocitrate <=> cis-Aconitate + H2O (R01900, EC 4.2.1.3). Catalysed by aconitate hydratase: acnA (DM55_3330).
11. cis-Aconitate => Citrate. Citrate <=> cis-Aconitate + H2O (R01325, EC 4.2.1.3). Catalysed by aconitate hydratase: acnA.
12. Citrate => (3S)-Citryl-CoA. Reaction R01322. No gene is listed for this step.
13. (3S)-Citryl-CoA => Oxaloacetate + Acetyl-CoA. Reaction R00354. No gene is listed for this step.

Further reactions
Acetyl-CoA => Malonyl-CoA. ATP + Acetyl-CoA + HCO3- <=> ADP + Orthophosphate + Malonyl-CoA (R00742, EC 6.4.1.2). Catalysed by acetyl-CoA carboxylase, biotin carboxylase subunit: accC (DM55_3902), accC (DM55_694); acetyl-CoA carboxylase carboxyl transferase subunit alpha: accA (DM55_297); acetyl-CoA carboxylase carboxyl transferase subunit beta: accD (DM55_3295); acetyl-CoA carboxylase biotin carboxyl carrier protein: DM55_3903, accB (DM55_693).
Acetoacetyl-CoA => Acetyl-CoA. 2 Acetyl-CoA <=> CoA + Acetoacetyl-CoA (R00238, EC 2.3.1.9). Catalysed by acetyl-CoA C-acetyltransferase: DM55_1175, DM55_3164, DM55_3169, DM55_605.
10-Formyltetrahydrofolate => 5,10-Methenyltetrahydrofolate. 5,10-Methenyltetrahydrofolate + H2O <=> 10-Formyltetrahydrofolate + H+ (R01655, EC 3.5.4.9). Catalysed by methylenetetrahydrofolate dehydrogenase (NADP+) / methenyltetrahydrofolate cyclohydrolase: DM55_2230.
5,10-Methenyltetrahydrofolate => 5,10-Methylenetetrahydrofolate. 5,10-Methylenetetrahydrofolate + NADP+ <=> 5,10-Methenyltetrahydrofolate + NADPH (R01220, EC 1.5.1.5). Catalysed by methylenetetrahydrofolate dehydrogenase (NADP+) / methenyltetrahydrofolate cyclohydrolase: DM55_2230.
5,10-Methylenetetrahydrofolate => 5-Methyltetrahydrofolate. 5-Methyltetrahydrofolate + NAD+ <=> 5,10-Methylenetetrahydrofolate + NADH + H+ (R07168, EC 1.5.1.54). Catalysed by methylenetetrahydrofolate reductase (NADH): metF (DM55_879).
Acetate => Acetyl-CoA. ATP + Acetate + CoA <=> AMP + Diphosphate + Acetyl-CoA (R00235, EC 6.2.1.1). Catalysed by acetyl-CoA synthetase: DM55_2777, acs (DM55_3989).

Modules complete in this genome
Phosphate acetyltransferase-acetate kinase pathway, acetyl-CoA => acetate (M00579)
